One subsystem of iEcun (maureencarey/paradigm), a genome-scale metabolic model of an organism or community that the file does not name: 17 reactions.
The model file names no subsystems; reactions are grouped by the subsystem or pathway that their identifiers have in BiGG, VMH, KEGG or MetaCyc, so a group may be only a fragment of its pathway.

- ATP + D-Glycero-D-manno-heptose 1-phosphate + H+ → ADP-D-glycero-D-manno-heptose + Diphosphate in the cytoplasm. D-glycero-D-manno-hepose 1-phosphate adenyltransferase (EC 2.7.7.70), no gene assigned. Rhea 27466, 27468; KEGG R05644; MetaNetX MNXR100378.
- ATP + D-Glycero-D-manno-heptose 7-phosphate → ADP + D-Glycero-D-manno-heptose 1,7-bisphosphate + H+ in the cytoplasm. D-glycero-D-manno-heptose 7-phosphate kinase, no gene assigned. MetaNetX MNXR143147.
- ATP [cytoplasm] + H2O [cytoplasm] + Heptosyl-glucosyl-heptosyl-heptosyl-kdo2-lipidA [cytoplasm] → ADP [cytoplasm] + H+ [cytoplasm] + Heptosyl-glucosyl-heptosyl-heptosyl-kdo2-lipidA [extracellular] + Phosphate [cytoplasm]. Geobacter metallireucens modelified lipid A transport via ABC system (periplasm), no gene assigned. MetaNetX MNXR100373.
- ATP [cytoplasm] + H2O [cytoplasm] + Heptosyl-glucosyl-heptosyl-heptosyl-kdo2-lipidA (glucosediamine) [cytoplasm] → ADP [cytoplasm] + H+ [cytoplasm] + Heptosyl-glucosyl-heptosyl-heptosyl-kdo2-lipidA (glucosediamine) [extracellular] + Phosphate [cytoplasm]. Geobacter metallireucens modelified lipid A transport via ABC system (periplasm), no gene assigned. MetaNetX MNXR100375.
- ATP [cytoplasm] + H2O [cytoplasm] + (O16 antigen)x4 core oligosaccharide lipid A [extracellular] → ADP [cytoplasm] + H+ [cytoplasm] + (O16 antigen)x4 core oligosaccharide lipid A [cytoplasm] + Phosphate [cytoplasm]. O16 antigen (x4) core oligosaccharide lipid A transport via ABC system (periplasm to extracellular), no gene assigned. MetaNetX MNXR102075.
- ATP [cytoplasm] + Core oligosaccharide lipid A diphosphate [extracellular] + H2O [cytoplasm] → ADP [cytoplasm] + Core oligosaccharide lipid A diphosphate [cytoplasm] + H+ [cytoplasm] + Phosphate [cytoplasm]. Core oligosaccharide lipid A diphosphate transport via ABC system (periplasm to extracellular), no gene assigned. MetaNetX MNXR96843.
- Periplasmic lipid A binding protein + 1' Phosphoethanolamin lipidIVa → 1' Phosphoethanolamin lipidIVa in the extracellular. Phosphoethanolamine lipid IVa transport via vector periplasm to extracellular, no gene assigned. MetaNetX MNXR138264.
- ATP [cytoplasm] + Phosphoethanolamine KDO(2)-lipid (A) [extracellular] + H2O [cytoplasm] → ADP [cytoplasm] + Phosphoethanolamine KDO(2)-lipid (A) [cytoplasm] + H+ [cytoplasm] + Phosphate [cytoplasm]. Phosphoethanolamine lipid A transport via ABC system (periplasm to extracellular), no gene assigned. MetaNetX MNXR97922.
- ATP [cytoplasm] + H2O [cytoplasm] + KDO(2)-lipid IV(A) [extracellular] → ADP [cytoplasm] + H+ [cytoplasm] + KDO(2)-lipid IV(A) [cytoplasm] + Phosphate [cytoplasm]. KDO(2)-lipid IV A transport via ABC system (periplasm to extracellular), no gene assigned. MetaNetX MNXR100900.
- 4-Amino-4-deoxy-L-arabinose modified core oligosaccharide lipid A [extracellular] + ATP [cytoplasm] + H2O [cytoplasm] → 4-Amino-4-deoxy-L-arabinose modified core oligosaccharide lipid A [cytoplasm] + ADP [cytoplasm] + H+ [cytoplasm] + Phosphate [cytoplasm]. Arabinose modified core oligosaccharide lipid A transport via ABC system (periplasm to extracellular), no gene assigned. MetaNetX MNXR95378.
- ATP [cytoplasm] + (enterobacterial common antigen)x4 core oligosaccharide lipid A [extracellular] + H2O [cytoplasm] → ADP [cytoplasm] + (enterobacterial common antigen)x4 core oligosaccharide lipid A [cytoplasm] + H+ [cytoplasm] + Phosphate [cytoplasm]. Enterobacterial common antigen (x4) core oligosaccharide lipid A transport via ABC system (periplasm to extracellular), no gene assigned. MetaNetX MNXR97871.
- ATP [cytoplasm] + H2O [cytoplasm] + Cold adapted KDO(2)-lipid (A) [extracellular] → ADP [cytoplasm] + H+ [cytoplasm] + Cold adapted KDO(2)-lipid (A) [cytoplasm] + Phosphate [cytoplasm]. Cold lipid A transport via ABC system (periplasm to extracellular), no gene assigned. MetaNetX MNXR96766.
- ATP [cytoplasm] + H2O [cytoplasm] + Cold adapted KDO(2)-lipid (A) [cytoplasm] → ADP [cytoplasm] + H+ [cytoplasm] + Cold adapted KDO(2)-lipid (A) [extracellular] + Phosphate [cytoplasm]. Lipid (cold) A transport via ABC system (periplasm), no gene assigned. MetaNetX MNXR101077.
- ATP [cytoplasm] + H2O [cytoplasm] + KDO(2)-lipid (A) [extracellular] → ADP [cytoplasm] + H+ [cytoplasm] + KDO(2)-lipid (A) [cytoplasm] + Phosphate [cytoplasm]. Lipid A transport via ABC system (periplasm to extracellular), no gene assigned. MetaNetX MNXR101083.
- ATP [cytoplasm] + H2O [cytoplasm] + KDO(2)-lipid (A) [cytoplasm] → ADP [cytoplasm] + H+ [cytoplasm] + KDO(2)-lipid (A) [extracellular] + Phosphate [cytoplasm]. Lipid A transport via ABC system (periplasm), no gene assigned. Rhea 35252, 35253; MetaNetX MNXR101082.
- ATP [cytoplasm] + Core oligosaccharide lipid A [cytoplasm] + H2O [cytoplasm] → ADP [cytoplasm] + Core oligosaccharide lipid A [extracellular] + H+ [cytoplasm] + Phosphate [cytoplasm]. Core oligosaccharide lipid A transport via ABC system (periplasm), no gene assigned. MetaNetX MNXR96844.
- ATP [cytoplasm] + Core oligosaccharide lipid A [extracellular] + H2O [cytoplasm] → ADP [cytoplasm] + Core oligosaccharide lipid A [cytoplasm] + H+ [cytoplasm] + Phosphate [cytoplasm]. Core oligosaccharide lipid A transport via ABC system (periplasm to extracellular), no gene assigned. MetaNetX MNXR96845.

Subsystem: Lipopolysaccharide Biosynthesis / Recycling